4-oxopentanoate degradation in an organism or community that the file does not name
Subsystem of filtered-Reactions.tbl (DriesClose/Validation-PaRMMoSaHN), a genome-scale metabolic model of an organism or community that the file does not name. It holds 28 reactions and 3 genes.

1. Succinyl-CoA:acetyl-CoA C-acyltransferase, EC 2.3.1.9, 2.3.1.16
   CoA + 3-Oxoadipyl-CoA → Acetyl-CoA + Succinyl-CoA  (cytosol)
   Genes: KDHFCO_04870 or KDHFCO_10185

2. acetyl-CoA:propanoyl-CoA 2-C-acetyltransferase, EC 2.3.1.9, 2.3.1.16
   Acetyl-CoA + Propionyl-CoA ⇌ CoA + 2-Methylacetoacetyl-CoA  (cytosol)
   Genes: KDHFCO_04870 or KDHFCO_10185

3. butanoyl-CoA:acetyl-CoA C-butanoyltransferase, EC 2.3.1.9, 2.3.1.16
   Acetyl-CoA + Butyryl-CoA ⇌ CoA + 3-Oxohexanoyl-CoA  (cytosol)
   Genes: KDHFCO_04870 or KDHFCO_10185

4. (3R)-3-Hydroxyacyl-CoA:NADP+ oxidoreductase, EC 1.1.1.36
   H+ + NADPH + 3-Oxohexanoyl-CoA ⇌ NADP + (R)-Hydroxyhexanoyl-CoA  (cytosol)
   Genes: KDHFCO_09250

5. Octanoyl-CoA:acetyl-CoA C-acyltransferase, EC 2.3.1.9, 2.3.1.16
   Acetyl-CoA + Octanoyl-CoA ⇌ CoA + 3-Oxodecanoyl-CoA  (cytosol)
   Genes: KDHFCO_04870 or KDHFCO_10185

6. (3R)-3-Hydroxyacyl-CoA:NADP+ oxidoreductase, EC 1.1.1.36
   H+ + NADPH + 3-Oxodecanoyl-CoA ⇌ NADP + (R)-Hydroxydecanoyl-CoA  (cytosol)
   Genes: KDHFCO_09250

7. myristoyl-CoA:acetylCoA C-myristoyltransferase, EC 2.3.1.9, 2.3.1.16
   Acetyl-CoA + Myristoyl-CoA ⇌ CoA + 3-Oxopalmitoyl-CoA  (cytosol)
   Genes: KDHFCO_04870 or KDHFCO_10185

8. Decanoyl-CoA:acetyl-CoA C-acyltransferase, EC 2.3.1.9, 2.3.1.16
   Acetyl-CoA + Decanoyl-CoA ⇌ CoA + 3-Oxododecanoyl-CoA  (cytosol)
   Genes: KDHFCO_04870 or KDHFCO_10185

9. (R)-Hydroxyacyl-CoA:NADP oxidoreductase, EC 1.1.1.36
   H+ + NADPH + 3-Oxododecanoyl-CoA ⇌ NADP + (R)-3-Hydroxydodecanoyl-CoA  (cytosol)
   Genes: KDHFCO_09250

10. Hexanoyl-CoA:acetyl-CoA C-acyltransferase, EC 2.3.1.9, 2.3.1.16
   Acetyl-CoA + Hexanoyl-CoA ⇌ CoA + 3-Oxooctanoyl-CoA  (cytosol)
   Genes: KDHFCO_04870 or KDHFCO_10185

11. (3R)-3-Hydroxyacyl-CoA:NADP+ oxidoreductase, EC 1.1.1.36
   H+ + NADPH + 3-Oxooctanoyl-CoA ⇌ NADP + (R)-Hydroxyoctanoyl-CoA  (cytosol)
   Genes: KDHFCO_09250

12. rxn03796, EC 2.3.1.9, 2.3.1.16
   CoA + Benzoyl acetyl-CoA ⇌ H+ + Acetyl-CoA + Benzoyl-CoA  (cytosol)
   Genes: KDHFCO_04870 or KDHFCO_10185

13. Acyl-CoA:acetyl-CoA C-acyltransferase, EC 2.3.1.9, 2.3.1.16
   Acetyl-CoA + Acyl-CoA ⇌ CoA + 3-Oxoacyl-CoA  (cytosol)
   Genes: KDHFCO_04870 or KDHFCO_10185

14. (3R)-3-Hydroxyacyl-CoA:NADP+ oxidoreductase, EC 1.1.1.36
   NADP + (R)-3-Hydroxyacyl-CoA ⇌ H+ + NADPH + 3-Oxoacyl-CoA  (cytosol)
   Genes: KDHFCO_09250

15. Lauroyl-CoA:acetyl-CoA C-acyltransferase, EC 2.3.1.9, 2.3.1.16
   Acetyl-CoA + Lauroyl-CoA ⇌ CoA + 3-Oxotetradecanoyl-CoA  (cytosol)
   Genes: KDHFCO_04870 or KDHFCO_10185

16. (3R)-3-Hydroxyacyl-CoA:NADP+ oxidoreductase, EC 1.1.1.36
   H+ + NADPH + 3-Oxotetradecanoyl-CoA ⇌ NADP + (R)-3-hydroxytetradecanoyl-coa  (cytosol)
   Genes: KDHFCO_09250

17. rxn07681, EC 2.3.1.9, 2.3.1.16
   Acetyl-CoA + OPC6-CoA ⇌ CoA + 3-Oxo-OPC8-CoA  (cytosol)
   Genes: KDHFCO_04870 or KDHFCO_10185

18. rxn07685, EC 2.3.1.9, 2.3.1.16
   Acetyl-CoA + OPC4-CoA ⇌ CoA + 3-Oxo-OPC6-CoA  (cytosol)
   Genes: KDHFCO_04870 or KDHFCO_10185

19. rxn07689, EC 2.3.1.9, 2.3.1.16
   Acetyl-CoA + (+)-7-Isojasmonic acid CoA ⇌ CoA + 3-Oxo-OPC4-CoA  (cytosol)
   Genes: KDHFCO_04870 or KDHFCO_10185

20. rxn07727, EC 2.3.1.9, 2.3.1.16
   Acetyl-CoA + (4Z,7Z,10Z,13Z,16Z,19Z)-Docosahexaenoyl-CoA ⇌ CoA + (6Z,9Z,12Z,15Z,18Z,21Z)-3-Oxotetracosahexa-6,9,12,15,18,21-enoyl-CoA  (cytosol)
   Genes: KDHFCO_04870 or KDHFCO_10185

21. rxn07743, EC 2.3.1.9, 2.3.1.16
   Acetyl-CoA + (4Z,7Z,10Z,13Z,16Z)-Docosapentaenoyl-CoA ⇌ CoA + (6Z,9Z,12Z,15Z,18Z)-3-Oxotetracosapenta-6,9,12,15,18-enoyl-CoA  (cytosol)
   Genes: KDHFCO_04870 or KDHFCO_10185

22. 7-methyl-3-oxo-6-octenoyl-CoA:acetyl-CoA C-acyltransferase, EC 2.3.1.9, 2.3.1.16
   CoA + 7-Methyl-3-oxo-6-octenoyl-CoA ⇌ Acetyl-CoA + 5-Methylhex-4-enoyl-CoA  (cytosol)
   Genes: KDHFCO_04870 or KDHFCO_10185

23. 3-methylcrotonyl-CoA:acetyl-CoA C-acyltransferase, EC 2.3.1.9, 2.3.1.16
   CoA + 5-Methyl-3-oxo-4-hexenoyl-CoA ⇌ H+ + Acetyl-CoA + Dimethylacryloyl-CoA  (cytosol)
   Genes: KDHFCO_04870 or KDHFCO_10185

24. acetyl-CoA C-acyltransferase, putative / 3-ketoacyl-CoA thiolase, putative, EC 2.3.1.9, 2.3.1.16
   CoA + 3alpha,7alpha-Dihydroxy-5beta-24-oxocholestanoyl-CoA → Propionyl-CoA + Chenodeoxyglycocholoyl-CoA  (cytosol)
   Genes: KDHFCO_04870 or KDHFCO_10185

25. 3-ketoacyl-CoA thiolase, EC 2.3.1.9, 2.3.1.16
   CoA + 3-Oxostearoyl-CoA → H+ + Acetyl-CoA + Palmitoyl-CoA  (cytosol)
   Genes: KDHFCO_04870 or KDHFCO_10185

26. 3_Hydroxybutyryl_CoA_reductase, EC 1.1.1.36
   NAD + M_3_Hydroxybutyryl_CoA ⇌ 2 H+ + NADH + Acetoacetyl-CoA  (cytosol)
   Genes: KDHFCO_09250

27. (R)-3-Hydroxybutanoyl-CoA:NADP+ oxidoreductase, EC 1.1.1.36
   H+ + NADPH + Acetoacetyl-CoA → NADP + (R)-3-Hydroxybutanoyl-CoA  (cytosol)
   Genes: KDHFCO_09250

28. (S)-3-Hydroxybutanoyl-CoA:NADP+ oxidoreductase, EC 1.1.1.36
   2 H+ + NADPH + Acetoacetyl-CoA → NADP + 3-Hydroxybutanoyl-CoA  (cytosol)
   Genes: KDHFCO_09250